Biosynthesis of cofactors - Photobacterium gaetbulicola (part 1 of 2)
KEGG pathway pgb01240
Organism: Photobacterium gaetbulicola (Prokaryotes > Bacteria > other Gammaproteobacteria > Photobacterium)
Derived from the reference map by orthology, which does not show that the pathway is active here.
Class: Pathway map

Heme biosynthesis, plants and bacteria, glutamate => heme (module M00121, complete in this genome)
Step 1: L-Glutamate => L-Glutamyl-tRNA(Glu). tRNA(Glu) + L-Glutamate + ATP <=> L-Glutamyl-tRNA(Glu) + Diphosphate + AMP (R05578, EC 6.1.1.17). Catalysed by glutamyl-tRNA synthetase: H744_2c2945.
Step 2: L-Glutamyl-tRNA(Glu) => (S)-4-Amino-5-oxopentanoate. L-Glutamyl-tRNA(Glu) + NADPH + H+ <=> (S)-4-Amino-5-oxopentanoate + tRNA(Glu) + NADP+ (R04109, EC 1.2.1.70). Catalysed by glutamyl-tRNA reductase: H744_2c1035.
Step 3: (S)-4-Amino-5-oxopentanoate => 5-Aminolevulinate. 5-Aminolevulinate <=> (S)-4-Amino-5-oxopentanoate (R02272, EC 5.4.3.8). Catalysed by glutamate-1-semialdehyde 2,1-aminomutase: H744_2c3264.
Step 4: 5-Aminolevulinate => Porphobilinogen. 2 5-Aminolevulinate <=> Porphobilinogen + 2 H2O (R00036, EC 4.2.1.24). Catalysed by porphobilinogen synthase: H744_2c0239.
Step 5: Porphobilinogen => Hydroxymethylbilane. 4 Porphobilinogen + H2O <=> Hydroxymethylbilane + 4 Ammonia (R00084, EC 2.5.1.61). Catalysed by hydroxymethylbilane synthase: H744_2c0230.
Step 6: Hydroxymethylbilane => Uroporphyrinogen III. Hydroxymethylbilane <=> Uroporphyrinogen III + H2O (R03165, EC 4.2.1.75). Catalysed by uroporphyrinogen-III synthase: H744_2c0231.
Step 7: Uroporphyrinogen III => Coproporphyrinogen III. Uroporphyrinogen III <=> Coproporphyrinogen III + 4 CO2 (R03197, EC 4.1.1.37). Catalysed by uroporphyrinogen decarboxylase: H744_2c0138.
Step 8: Coproporphyrinogen III => Protoporphyrinogen IX. Coproporphyrinogen III + Oxygen <=> Protoporphyrinogen IX + 2 CO2 + 2 H2O (R03220, EC 1.3.3.3). Catalysed by coproporphyrinogen III oxidase: H744_2c0267. Alternatively: Coproporphyrinogen III + 2 S-Adenosyl-L-methionine <=> Protoporphyrinogen IX + 2 CO2 + 2 L-Methionine + 2 5'-Deoxyadenosine (R06895, EC 1.3.98.3). Catalysed by oxygen-independent coproporphyrinogen III oxidase: H744_2c0202.
Step 9: Protoporphyrinogen IX => Protoporphyrin. Protoporphyrinogen IX + 3 Quinone <=> Protoporphyrin + 3 Hydroquinone (R09489, EC 1.3.5.3). Catalysed by menaquinone-dependent protoporphyrinogen oxidase: H744_2c0338.
Step 10: Protoporphyrin => Heme. Protoporphyrin + Fe2+ <=> Heme + 2 H+ (R00310, EC 4.98.1.1). Catalysed by protoporphyrin/coproporphyrin ferrochelatase: H744_2c1230.

Cobalamin biosynthesis, cobyrinate a,c-diamide => cobalamin (module M00122, complete in this genome)
Step 1: Cob(II)yrinate a,c diamide => Adenosyl cobyrinate a,c diamide. 2 ATP + 2 Cob(II)yrinate a,c diamide + [Reduced NADPH---hemoprotein reductase] <=> 2 Triphosphate + 2 Adenosyl cobyrinate a,c diamide + [Oxidized NADPH---hemoprotein reductase] (R12184, EC 2.5.1.17). Catalysed by cob(I)alamin adenosyltransferase: H744_2c2630.
Step 2: Adenosyl cobyrinate a,c diamide => Adenosyl cobyrinate hexaamide. Adenosyl cobyrinate a,c diamide + 4 L-Glutamine + 4 ATP + 4 H2O <=> Adenosyl cobyrinate hexaamide + 4 L-Glutamate + 4 Orthophosphate + 4 ADP (R05225, EC 6.3.5.10). Catalysed by adenosylcobyric acid synthase: H744_1c0959.
Step 3: Adenosyl cobyrinate hexaamide => Adenosyl cobinamide. ATP + Adenosyl cobyrinate hexaamide + (R)-1-Aminopropan-2-ol <=> ADP + Orthophosphate + Adenosyl cobinamide (R07302, EC 6.3.1.10). Catalysed by adenosylcobinamide-phosphate synthase: H744_2c3256.
Step 4: Adenosyl cobinamide => Adenosyl cobinamide phosphate. Adenosyl cobinamide + ATP <=> Adenosyl cobinamide phosphate + ADP (R05221, EC 2.7.1.156). Catalysed by adenosylcobinamide kinase / adenosylcobinamide-phosphate guanylyltransferase: H744_1c0961. Alternatively: Adenosyl cobinamide + GTP <=> Adenosyl cobinamide phosphate + GDP (R06558, EC 2.7.1.156). Catalysed by adenosylcobinamide kinase / adenosylcobinamide-phosphate guanylyltransferase: H744_1c0961.
Alternative to steps 3-4: Adenosyl cobyrinate hexaamide => Adenosyl cobinamide phosphate. Adenosyl cobyrinate hexaamide + D-1-Aminopropan-2-ol O-phosphate + ATP <=> Adenosyl cobinamide phosphate + ADP + Orthophosphate (R06529, EC 6.3.1.10). Catalysed by adenosylcobinamide-phosphate synthase: H744_2c3256.
Step 5: Adenosyl cobinamide phosphate => Adenosine-GDP-cobinamide. Adenosyl cobinamide phosphate + GTP <=> Adenosine-GDP-cobinamide + Diphosphate (R05222, EC 2.7.7.62). Catalysed by adenosylcobinamide kinase / adenosylcobinamide-phosphate guanylyltransferase: H744_1c0961.
Step 6: New starting compound: Dimethylbenzimidazole => N1-(5-Phospho-alpha-D-ribosyl)-5,6-dimethylbenzimidazole. Nicotinate D-ribonucleotide + Dimethylbenzimidazole <=> Nicotinate + N1-(5-Phospho-alpha-D-ribosyl)-5,6-dimethylbenzimidazole + H+ (R04148, EC 2.4.2.21). Catalysed by nicotinate-nucleotide--dimethylbenzimidazole phosphoribosyltransferase: H744_2c2254.
Step 7: N1-(5-Phospho-alpha-D-ribosyl)-5,6-dimethylbenzimidazole => alpha-Ribazole. N1-(5-Phospho-alpha-D-ribosyl)-5,6-dimethylbenzimidazole + H2O <=> alpha-Ribazole + Orthophosphate (R04594, EC 3.1.3.73). Catalysed by alpha-ribazole phosphatase: H744_1c0960.
Step 8: Adenosine-GDP-cobinamide + alpha-Ribazole => Cobamide coenzyme. Cobamide coenzyme + GMP <=> Adenosine-GDP-cobinamide + alpha-Ribazole (R05223, EC 2.7.8.26). Catalysed by adenosylcobinamide-GDP ribazoletransferase: H744_2c2629.

Riboflavin biosynthesis, plants and bacteria, GTP => riboflavin/FMN/FAD (module M00125, complete in this genome)
Step 1: GTP => 2,5-Diamino-6-(5-phospho-D-ribosylamino)pyrimidin-4(3H)-one. GTP + 4 H2O <=> Formate + 2,5-Diamino-6-(5-phospho-D-ribosylamino)pyrimidin-4(3H)-one + 2 Orthophosphate (R00425, EC 3.5.4.25). Catalysed by GTP cyclohydrolase II: H744_1c1221, H744_2c2261; 3,4-dihydroxy 2-butanone 4-phosphate synthase / GTP cyclohydrolase II: H744_2c3032.
Step 2: 2,5-Diamino-6-(5-phospho-D-ribosylamino)pyrimidin-4(3H)-one => 5-Amino-6-(5'-phosphoribosylamino)uracil. 2,5-Diamino-6-(5-phospho-D-ribosylamino)pyrimidin-4(3H)-one + H2O <=> 5-Amino-6-(5'-phosphoribosylamino)uracil + Ammonia (R03459, EC 3.5.4.26). Catalysed by diaminohydroxyphosphoribosylaminopyrimidine deaminase / 5-amino-6-(5-phosphoribosylamino)uracil reductase: H744_2c3034.
Step 3: 5-Amino-6-(5'-phosphoribosylamino)uracil => 5-Amino-6-(5'-phospho-D-ribitylamino)uracil. 5-Amino-6-(5'-phospho-D-ribitylamino)uracil + NADP+ <=> 5-Amino-6-(5'-phosphoribosylamino)uracil + NADPH + H+ (R03458, EC 1.1.1.193). Catalysed by diaminohydroxyphosphoribosylaminopyrimidine deaminase / 5-amino-6-(5-phosphoribosylamino)uracil reductase: H744_2c3034.
Step 4: 5-Amino-6-(5'-phospho-D-ribitylamino)uracil => 5-Amino-6-(1-D-ribitylamino)uracil. 5-Amino-6-(5'-phospho-D-ribitylamino)uracil + H2O <=> 5-Amino-6-(1-D-ribitylamino)uracil + Orthophosphate (R07280, EC 3.1.3.104). Catalysed by FMN hydrolase / 5-amino-6-(5-phospho-D-ribitylamino)uracil phosphatase: H744_2c0223.
Step 5: New starting compound: D-Ribulose 5-phosphate => L-3,4-Dihydroxybutan-2-one 4-phosphate. D-Ribulose 5-phosphate <=> L-3,4-Dihydroxybutan-2-one 4-phosphate + Formate (R07281, EC 4.1.99.12). Catalysed by 3,4-dihydroxy 2-butanone 4-phosphate synthase: H744_1c0908; 3,4-dihydroxy 2-butanone 4-phosphate synthase / GTP cyclohydrolase II: H744_2c3032.
Step 6: 5-Amino-6-(1-D-ribitylamino)uracil + L-3,4-Dihydroxybutan-2-one 4-phosphate => 6,7-Dimethyl-8-(D-ribityl)lumazine. 5-Amino-6-(1-D-ribitylamino)uracil + L-3,4-Dihydroxybutan-2-one 4-phosphate <=> 6,7-Dimethyl-8-(D-ribityl)lumazine + 2 H2O + Orthophosphate (R04457, EC 2.5.1.78). Catalysed by 6,7-dimethyl-8-ribityllumazine synthase: H744_2c3031.
Step 7: 6,7-Dimethyl-8-(D-ribityl)lumazine => Riboflavin. 2 6,7-Dimethyl-8-(D-ribityl)lumazine <=> Riboflavin + 5-Amino-6-(1-D-ribitylamino)uracil (R00066, EC 2.5.1.9). Catalysed by riboflavin synthase: H744_2c1713, H744_2c3033.
Step 8: Riboflavin => FMN. ATP + Riboflavin <=> ADP + FMN (R00549, EC 2.7.1.26). Catalysed by riboflavin kinase / FMN adenylyltransferase: H744_2c3202.
Step 9: FMN => FAD. ATP + FMN <=> Diphosphate + FAD (R00161, EC 2.7.7.2). Catalysed by riboflavin kinase / FMN adenylyltransferase: H744_2c3202.

Menaquinone biosynthesis, chorismate (+ polyprenyl-PP) => menaquinol (module M00116, complete in this genome)
Step 1: Chorismate <=> Isochorismate (R01717, EC 5.4.4.2). Catalysed by menaquinone-specific isochorismate synthase: H744_2c2766.
Step 2: Isochorismate => 2-Succinyl-5-enolpyruvyl-6-hydroxy-3-cyclohexene-1-carboxylate. Isochorismate + 2-Oxoglutarate <=> 2-Succinyl-5-enolpyruvyl-6-hydroxy-3-cyclohexene-1-carboxylate + CO2 (R08165, EC 2.2.1.9). Catalysed by 2-succinyl-5-enolpyruvyl-6-hydroxy-3-cyclohexene-1-carboxylate synthase: H744_2c2765.
Step 3: 2-Succinyl-5-enolpyruvyl-6-hydroxy-3-cyclohexene-1-carboxylate => (1R,6R)-6-Hydroxy-2-succinylcyclohexa-2,4-diene-1-carboxylate. 2-Succinyl-5-enolpyruvyl-6-hydroxy-3-cyclohexene-1-carboxylate <=> (1R,6R)-6-Hydroxy-2-succinylcyclohexa-2,4-diene-1-carboxylate + Pyruvate (R08166, EC 4.2.99.20). Catalysed by 2-succinyl-6-hydroxy-2,4-cyclohexadiene-1-carboxylate synthase: H744_2c2764.
Step 4: (1R,6R)-6-Hydroxy-2-succinylcyclohexa-2,4-diene-1-carboxylate => 2-Succinylbenzoate. 2-Succinylbenzoate + H2O <=> (1R,6R)-6-Hydroxy-2-succinylcyclohexa-2,4-diene-1-carboxylate (R04031, EC 4.2.1.113). Catalysed by o-succinylbenzoate synthase: H744_2c2763.
Step 5: 2-Succinylbenzoate => 2-Succinylbenzoyl-CoA. ATP + 2-Succinylbenzoate + CoA <=> AMP + Diphosphate + 2-Succinylbenzoyl-CoA (R04030, EC 6.2.1.26). Catalysed by o-succinylbenzoate---CoA ligase: H744_2c2762.
Step 6: 2-Succinylbenzoyl-CoA => 1,4-Dihydroxy-2-naphthoyl-CoA. 2-Succinylbenzoyl-CoA <=> 1,4-Dihydroxy-2-naphthoyl-CoA + H2O (R07263, EC 4.1.3.36). Catalysed by naphthoate synthase: H744_2c2115.
Step 7: 1,4-Dihydroxy-2-naphthoyl-CoA => 1,4-Dihydroxy-2-naphthoate. 1,4-Dihydroxy-2-naphthoyl-CoA + H2O <=> 1,4-Dihydroxy-2-naphthoate + CoA (R07262, EC 3.1.2.28). Catalysed by 1,4-dihydroxy-2-naphthoyl-CoA hydrolase: H744_1c1003.
Step 8: 1,4-Dihydroxy-2-naphthoate + all-trans-Polyprenyl diphosphate => Demethylmenaquinol. all-trans-Polyprenyl diphosphate + 1,4-Dihydroxy-2-naphthoate <=> Demethylmenaquinol + Diphosphate + CO2 (R10757, EC 2.5.1.74). Catalysed by 1,4-dihydroxy-2-naphthoate polyprenyltransferase: H744_2c0511.
Step 9: Demethylmenaquinol => Menaquinol. Demethylmenaquinol + S-Adenosyl-L-methionine <=> Menaquinol + S-Adenosyl-L-homocysteine (R09736, EC 2.1.1.163). Catalysed by demethylmenaquinone methyltransferase / 2-methoxy-6-polyprenyl-1,4-benzoquinol methylase: H744_2c0361.

Ubiquinone biosynthesis, prokaryotes, chorismate (+ polyprenyl-PP) => ubiquinol (module M00117, complete in this genome)
Step 1: Chorismate <=> 4-Hydroxybenzoate. 4-Hydroxybenzoate + Pyruvate <=> Chorismate (R01302, EC 4.1.3.40). Catalysed by chorismate lyase: H744_2c0426.
Step 2: 4-Hydroxybenzoate + all-trans-Polyprenyl diphosphate => 4-Hydroxy-3-polyprenylbenzoate. all-trans-Polyprenyl diphosphate + 4-Hydroxybenzoate <=> 4-Hydroxy-3-polyprenylbenzoate + Diphosphate (R05000, EC 2.5.1.39). Catalysed by 4-hydroxybenzoate polyprenyltransferase: H744_2c0427.
Step 3: 4-Hydroxy-3-polyprenylbenzoate => 2-Polyprenylphenol. 2-Polyprenylphenol + CO2 <=> 4-Hydroxy-3-polyprenylbenzoate (R04985, EC 4.1.1.98). Catalysed by 4-hydroxy-3-polyprenylbenzoate decarboxylase: H744_2c0385; flavin prenyltransferase: H744_2c3390.
Step 4: 2-Polyprenylphenol => 2-Polyprenyl-6-hydroxyphenol. 2-Polyprenylphenol + NADPH + H+ + Oxygen <=> 2-Polyprenyl-6-hydroxyphenol + NADP+ + H2O (R08768, EC 1.14.13.240). Catalysed by 2-polyprenylphenol 6-hydroxylase: H744_2c0799.
Step 5: 2-Polyprenyl-6-hydroxyphenol => 2-Polyprenyl-6-methoxyphenol. 2-Polyprenyl-6-hydroxyphenol + S-Adenosyl-L-methionine <=> 2-Polyprenyl-6-methoxyphenol + S-Adenosyl-L-homocysteine (R08769, EC 2.1.1.222). Catalysed by 2-polyprenyl-6-hydroxyphenyl methylase / 3-demethylubiquinone-9 3-methyltransferase: H744_2c2689.
Step 6: 2-Polyprenyl-6-methoxyphenol => 2-Methoxy-6-all-trans-polyprenyl-1,4-benzoquinol. 2-Polyprenyl-6-methoxyphenol + Oxygen <=> 2-Methoxy-6-all-trans-polyprenyl-1,4-benzoquinol + H2O (R12658, EC 1.14.13.-). Catalysed by 2-octaprenyl-6-methoxyphenol hydroxylase: H744_2c0798.
Step 7: 2-Methoxy-6-all-trans-polyprenyl-1,4-benzoquinol => 5-Methoxy-2-methyl-3-(all-trans-polyprenyl)benzene-1,4-diol. S-Adenosyl-L-methionine + 2-Methoxy-6-all-trans-polyprenyl-1,4-benzoquinol <=> S-Adenosyl-L-homocysteine + 5-Methoxy-2-methyl-3-(all-trans-polyprenyl)benzene-1,4-diol (R09737, EC 2.1.1.201). Catalysed by demethylmenaquinone methyltransferase / 2-methoxy-6-polyprenyl-1,4-benzoquinol methylase: H744_2c0361.
Step 8: 5-Methoxy-2-methyl-3-(all-trans-polyprenyl)benzene-1,4-diol => 3-Demethylubiquinol. 5-Methoxy-2-methyl-3-(all-trans-polyprenyl)benzene-1,4-diol + Reduced acceptor + Oxygen <=> 3-Demethylubiquinol + Acceptor + H2O (R12067, EC 1.14.99.60). Catalysed by 3-demethoxyubiquinol 3-hydroxylase: H744_2c1015.
Step 9: 3-Demethylubiquinol => Ubiquinol. S-Adenosyl-L-methionine + 3-Demethylubiquinol <=> S-Adenosyl-L-homocysteine + Ubiquinol (R12657, EC 2.1.1.64). Catalysed by 2-polyprenyl-6-hydroxyphenyl methylase / 3-demethylubiquinone-9 3-methyltransferase: H744_2c2689.

Tetrahydrofolate biosynthesis, GTP => THF (module M00126, complete in this genome)
Step 1: GTP => Formamidopyrimidine nucleoside triphosphate. GTP + H2O <=> Formamidopyrimidine nucleoside triphosphate (R00428, EC 3.5.4.16). Catalysed by GTP cyclohydrolase IA: H744_2c1859.
Step 2: Formamidopyrimidine nucleoside triphosphate => 2,5-Diaminopyrimidine nucleoside triphosphate. Formamidopyrimidine nucleoside triphosphate + H2O <=> 2,5-Diaminopyrimidine nucleoside triphosphate + Formate (R05046, EC 3.5.4.16). Catalysed by GTP cyclohydrolase IA: H744_2c1859.
Step 3: 2,5-Diaminopyrimidine nucleoside triphosphate <=> 2,5-Diamino-6-(5'-triphosphoryl-3',4'-trihydroxy-2'-oxopentyl)-amino-4-oxopyrimidine (R05048, EC 3.5.4.16). Catalysed by GTP cyclohydrolase IA: H744_2c1859.
Step 4: 2,5-Diamino-6-(5'-triphosphoryl-3',4'-trihydroxy-2'-oxopentyl)-amino-4-oxopyrimidine => 7,8-Dihydroneopterin 3'-triphosphate. 7,8-Dihydroneopterin 3'-triphosphate + H2O <=> 2,5-Diamino-6-(5'-triphosphoryl-3',4'-trihydroxy-2'-oxopentyl)-amino-4-oxopyrimidine (R04639, EC 3.5.4.16). Catalysed by GTP cyclohydrolase IA: H744_2c1859.
Step 5: 7,8-Dihydroneopterin 3'-triphosphate => Dihydroneopterin phosphate. 7,8-Dihydroneopterin 3'-triphosphate + H2O <=> Dihydroneopterin phosphate + Diphosphate (R04638, EC 3.6.1.67). Catalysed by dihydroneopterin triphosphate diphosphatase: H744_1c0788, H744_1c1167.
Step 6: Dihydroneopterin phosphate => 7,8-Dihydroneopterin. Reaction R04621. No gene is listed for this step.
Alternative to steps 5-6: 7,8-Dihydroneopterin 3'-triphosphate => 7,8-Dihydroneopterin. 7,8-Dihydroneopterin 3'-triphosphate + 3 H2O <=> 7,8-Dihydroneopterin + 3 Orthophosphate (R04620, EC 3.1.3.1). Catalysed by alkaline phosphatase: H744_1c1549.
Step 7: 7,8-Dihydroneopterin => 6-(Hydroxymethyl)-7,8-dihydropterin. 7,8-Dihydroneopterin <=> Glycolaldehyde + 6-(Hydroxymethyl)-7,8-dihydropterin (R03504, EC 4.1.2.25). Catalysed by 7,8-dihydroneopterin aldolase/epimerase/oxygenase: H744_2c3339.
Step 8: 6-(Hydroxymethyl)-7,8-dihydropterin => 6-Hydroxymethyl-7,8-dihydropterin diphosphate. ATP + 6-(Hydroxymethyl)-7,8-dihydropterin <=> AMP + 6-Hydroxymethyl-7,8-dihydropterin diphosphate (R03503, EC 2.7.6.3). Catalysed by 2-amino-4-hydroxy-6-hydroxymethyldihydropteridine diphosphokinase: H744_2c0744, H744_2c3338.
Step 9: From the product of step 7: 6-(Hydroxymethyl)-7,8-dihydropterin => Dihydropteroate. 6-(Hydroxymethyl)-7,8-dihydropterin + 4-Aminobenzoate <=> Dihydropteroate + H2O (R03066, EC 2.5.1.15). Catalysed by dihydropteroate synthase: H744_2c3186.
Step 10: From the product of step 8: 6-Hydroxymethyl-7,8-dihydropterin diphosphate => Dihydropteroate. 6-Hydroxymethyl-7,8-dihydropterin diphosphate + 4-Aminobenzoate <=> Diphosphate + Dihydropteroate (R03067, EC 2.5.1.15). Catalysed by dihydropteroate synthase: H744_2c3186.
Step 11: Dihydropteroate => Dihydrofolate. ATP + Dihydropteroate + L-Glutamate <=> ADP + Orthophosphate + Dihydrofolate (R02237, EC 6.3.2.12, 6.3.2.17). Catalysed by dihydrofolate synthase / folylpolyglutamate synthase: H744_2c2791.
Step 12: Dihydrofolate <=> Tetrahydrofolate. Tetrahydrofolate + NAD+ <=> Dihydrofolate + NADH + H+ (R00936, EC 1.5.1.3). Catalysed by dihydrofolate reductase: H744_2c3377. Alternatively: Tetrahydrofolate + NADP+ <=> Dihydrofolate + NADPH + H+ (R00939, EC 1.5.1.3). Catalysed by dihydrofolate reductase: H744_2c3377.

Thiamine biosynthesis, prokaryotes, AIR (+ DXP/tyrosine) => TMP/TPP (module M00127, complete in this genome)
Step 1: Sulfur-carrier protein => Adenylyl-[sulfur-carrier protein]. Sulfur-carrier protein + ATP <=> Adenylyl-[sulfur-carrier protein] + Diphosphate (R07459, EC 2.7.7.73). Catalysed by sulfur carrier protein ThiS adenylyltransferase: H744_2c0352.
Step 2: Adenylyl-[sulfur-carrier protein] => Thiocarboxy-[sulfur-carrier protein]. [Enzyme]-S-sulfanylcysteine + Adenylyl-[sulfur-carrier protein] + Reduced acceptor <=> AMP + Thiocarboxy-[sulfur-carrier protein] + [Enzyme]-cysteine + Acceptor (R07461, EC 2.8.1.4). Catalysed by tRNA uracil 4-sulfurtransferase: H744_2c3020.
Step 3: New starting compound: L-Tyrosine => Iminoglycine. L-Tyrosine + S-Adenosyl-L-methionine + Reduced acceptor <=> Iminoglycine + 4-Cresol + 5'-Deoxyadenosine + L-Methionine + Acceptor (R10246, EC 4.1.99.19). Catalysed by 2-iminoacetate synthase: H744_2c0355.
Step 4: 1-Deoxy-D-xylulose 5-phosphate + Iminoglycine + Thiocarboxy-[sulfur-carrier protein] => 2-[(2R,5Z)-2-Carboxy-4-methylthiazol-5(2H)-ylidene]ethyl phosphate. 1-Deoxy-D-xylulose 5-phosphate + Iminoglycine + Thiocarboxy-[sulfur-carrier protein] <=> 2-[(2R,5Z)-2-Carboxy-4-methylthiazol-5(2H)-ylidene]ethyl phosphate + Sulfur-carrier protein + 2 H2O (R10247, EC 2.8.1.10). Catalysed by thiazole synthase: H744_2c0354.
Step 5: 2-[(2R,5Z)-2-Carboxy-4-methylthiazol-5(2H)-ylidene]ethyl phosphate => 2-(2-Carboxy-4-methylthiazol-5-yl)ethyl phosphate. Reaction R09977. No gene is listed for this step.
Step 6: New starting compound: Aminoimidazole ribotide => 4-Amino-2-methyl-5-(phosphooxymethyl)pyrimidine. Aminoimidazole ribotide + S-Adenosyl-L-methionine <=> 4-Amino-2-methyl-5-(phosphooxymethyl)pyrimidine + 5'-Deoxyadenosine + L-Methionine + Formate + CO (R03472, EC 4.1.99.17). Catalysed by phosphomethylpyrimidine synthase: H744_2c0350.
Step 7: 4-Amino-2-methyl-5-(phosphooxymethyl)pyrimidine => 4-Amino-5-hydroxymethyl-2-methylpyrimidine diphosphate. ATP + 4-Amino-2-methyl-5-(phosphooxymethyl)pyrimidine <=> ADP + 4-Amino-5-hydroxymethyl-2-methylpyrimidine diphosphate (R04509, EC 2.7.4.7). Catalysed by hydroxymethylpyrimidine/phosphomethylpyrimidine kinase: H744_1c0984.
Step 8: 4-Amino-5-hydroxymethyl-2-methylpyrimidine diphosphate + 2-(2-Carboxy-4-methylthiazol-5-yl)ethyl phosphate => Thiamin monophosphate. 4-Amino-5-hydroxymethyl-2-methylpyrimidine diphosphate + 2-(2-Carboxy-4-methylthiazol-5-yl)ethyl phosphate <=> Thiamin monophosphate + Diphosphate + CO2 (R10712, EC 2.5.1.3). Catalysed by thiamine-phosphate pyrophosphorylase: H744_2c0351.
Step 9: Thiamin monophosphate => Thiamin diphosphate. ATP + Thiamin monophosphate <=> ADP + Thiamin diphosphate (R00617, EC 2.7.4.16). Catalysed by thiamine-monophosphate kinase: H744_2c3029.

Siroheme biosynthesis, glutamyl-tRNA => siroheme (module M00846, complete in this genome)
Step 1: L-Glutamyl-tRNA(Glu) => (S)-4-Amino-5-oxopentanoate. Reaction R04109 (H744_2c1035), as in step 2 of module M00121.
Step 2: (S)-4-Amino-5-oxopentanoate => 5-Aminolevulinate. Reaction R02272 (H744_2c3264), as in step 3 of module M00121.
Step 3: 5-Aminolevulinate => Porphobilinogen. Reaction R00036 (H744_2c0239), as in step 4 of module M00121.
Step 4: Porphobilinogen => Hydroxymethylbilane. Reaction R00084 (H744_2c0230), as in step 5 of module M00121.
Step 5: Hydroxymethylbilane => Uroporphyrinogen III. Reaction R03165 (H744_2c0231), as in step 6 of module M00121.
Step 6: Uroporphyrinogen III => Precorrin 2. 2 S-Adenosyl-L-methionine + Uroporphyrinogen III <=> 2 S-Adenosyl-L-homocysteine + Precorrin 2 (R03194, EC 2.1.1.107). Catalysed by uroporphyrin-III C-methyltransferase / precorrin-2 dehydrogenase / sirohydrochlorin ferrochelatase: H744_2c0013; uroporphyrin-III C-methyltransferase: H744_2c1654, H744_2c2740; uroporphyrin-III C-methyltransferase: H744_2c0232.
Step 7: Precorrin 2 => Sirohydrochlorin. Precorrin 2 + NAD+ <=> Sirohydrochlorin + NADH + H+ (R03947, EC 1.3.1.76). Catalysed by uroporphyrin-III C-methyltransferase / precorrin-2 dehydrogenase / sirohydrochlorin ferrochelatase: H744_2c0013; precorrin-2 dehydrogenase: H744_1c0851.
Step 8: Sirohydrochlorin => Siroheme. Siroheme + 2 H+ <=> Fe2+ + Sirohydrochlorin (R02864, EC 4.99.1.4). Catalysed by uroporphyrin-III C-methyltransferase / precorrin-2 dehydrogenase / sirohydrochlorin ferrochelatase: H744_2c0013.

Ubiquinone biosynthesis, O2-independent, prokaryotes, chorismate (+ polyprenyl-PP) => ubiquinol (module M00989, complete in this genome)
Step 1: Chorismate <=> 4-Hydroxybenzoate. Reaction R01302 (H744_2c0426), as in step 1 of module M00117.
Step 2: 4-Hydroxybenzoate + all-trans-Polyprenyl diphosphate => 4-Hydroxy-3-polyprenylbenzoate. Reaction R05000 (H744_2c0427), as in step 2 of module M00117.
Step 3: 4-Hydroxy-3-polyprenylbenzoate => 2-Polyprenylphenol. Reaction R04985 (H744_2c0385, H744_2c3390), as in step 3 of module M00117.
Step 4: 2-Polyprenylphenol => 2-Polyprenyl-6-hydroxyphenol. 2-Polyprenylphenol + Prephenate + Acceptor <=> 2-Polyprenyl-6-hydroxyphenol + Phenylpyruvate + CO2 + Reduced acceptor (R13439, EC 1.97.1.15). Catalysed by 2-(all-trans-polyprenyl)phenol 6-hydroxylase (prephenate) UbiU: H744_2c3172; 2-(all-trans-polyprenyl)phenol 6-hydroxylase (prephenate) UbiV: H744_2c3173.
Step 5: 2-Polyprenyl-6-hydroxyphenol => 2-Polyprenyl-6-methoxyphenol. Reaction R08769 (H744_2c2689), as in step 5 of module M00117.
Step 6: 2-Polyprenyl-6-methoxyphenol => 2-Methoxy-6-all-trans-polyprenyl-1,4-benzoquinol. 2-Polyprenyl-6-methoxyphenol + Prephenate + Acceptor <=> 2-Methoxy-6-all-trans-polyprenyl-1,4-benzoquinol + Phenylpyruvate + CO2 + Reduced acceptor (R13440, EC 1.97.1.15). Catalysed by 2-(all-trans-polyprenyl)phenol 6-hydroxylase (prephenate) UbiU: H744_2c3172; 2-(all-trans-polyprenyl)phenol 6-hydroxylase (prephenate) UbiV: H744_2c3173.
Step 7: 2-Methoxy-6-all-trans-polyprenyl-1,4-benzoquinol => 5-Methoxy-2-methyl-3-(all-trans-polyprenyl)benzene-1,4-diol. Reaction R09737 (H744_2c0361), as in step 7 of module M00117.
Step 8: 5-Methoxy-2-methyl-3-(all-trans-polyprenyl)benzene-1,4-diol => 3-Demethylubiquinol. 5-Methoxy-2-methyl-3-(all-trans-polyprenyl)benzene-1,4-diol + Prephenate + Acceptor <=> 3-Demethylubiquinol + Phenylpyruvate + CO2 + Reduced acceptor (R13441, EC 1.97.1.15). Catalysed by 2-(all-trans-polyprenyl)phenol 6-hydroxylase (prephenate) UbiU: H744_2c3172; 2-(all-trans-polyprenyl)phenol 6-hydroxylase (prephenate) UbiV: H744_2c3173.
Step 9: 3-Demethylubiquinol => Ubiquinol. Reaction R12657 (H744_2c2689), as in step 9 of module M00117.

Pyridoxal phosphate biosynthesis, erythrose-4P => pyridoxal-P (module M00124, complete in this genome)
Step 1: D-Erythrose 4-phosphate <=> 4-Phospho-D-erythronate. D-Erythrose 4-phosphate + NAD+ + H2O <=> 4-Phospho-D-erythronate + NADH + H+ (R01825, EC 1.2.1.72). Catalysed by D-erythrose 4-phosphate dehydrogenase: H744_2c0784.
Step 2: 4-Phospho-D-erythronate <=> 2-Oxo-3-hydroxy-4-phosphobutanoate. 4-Phospho-D-erythronate + NAD+ <=> 2-Oxo-3-hydroxy-4-phosphobutanoate + NADH + H+ (R04210, EC 1.1.1.290). Catalysed by erythronate-4-phosphate dehydrogenase: H744_2c2796.
